One subsystem of 912594.4 (emmamglass/ProbioticsAndWomensHealth), a genome-scale metabolic model of Mycolicibacterium iranicum: 15 reactions and 53 genes.
The model file names no subsystems; reactions are grouped by the subsystem or pathway that their identifiers have in BiGG, VMH, KEGG or MetaCyc, so a group may be only a fragment of its pathway.
Identifiers like bme:BMEII0415 are KEGG genes, often of other species, which seem to stand in for this genome's matching genes.

- (R)-S-Lactoylglutathione <=> 2-Oxopropanal + GSH in the cytosol. (R)-S-Lactoylglutathione methylglyoxal-lyase (isomerizing) (EC 4.4.1.5), encoded by bme:BMEII0415 or mit:OCO_21380 or god:GKZ92_15270 or fha:CDV26_05810 or btk:BT9727_2965 or bmyc:DJ92_1841 or noa:BKM31_38725 or pbv:AR543_15835 or salh:HMF8227_01711 or cij:WG74_15400 or slk:SLUN_01480 or rce:RC1_2914 or rtn:A6122_0786 or actw:F7P10_38680 or bme:BMEI0164 or pkt:AT984_20520.
- H2O + (R)-S-Lactoylglutathione <=> D-Lactate + GSH + H+ in the cytosol. Glyoxalase Ii (EC 3.1.2.6), encoded by mvq:MYVA_2493 or mva:Mvan_1830 or mvq:MYVA_5477 or nah:F5544_14890 or srn:A4G23_00261 or mgi:Mflv_0980 or adg:Adeg_0381 or srg:XF24_00487 or bum:AXG89_34840.
- 2 Cytochrome c3+ + L-Lactate <=> 2 Cytochrome c2+ + Pyruvate + 2 H+ in the cytosol. L-Lactate Dehydrogenase (Ferricytochrome) (EC 1.1.2.3), encoded by rfa:A3L23_00296 or mvq:MYVA_0913 or mgi:Mflv_5059.
- L-Malate + NAD <=> NADH + CO2 + Pyruvate in the cytosol. 'malic' enzyme (EC 1.1.1.38, 1.1.1.39), encoded by cyi:CBM981_0512 or msp:Mspyr1_16460 or bsol:FSW04_19880.
- O2 + Phosphate + Pyruvate + H+ => Acetylphosphate + CO2 + H2O2 in the cytosol. Pyruvate:oxygen 2-oxidoreductase (phosphorylating) (EC 1.2.3.3), encoded by mche:BB28_24185.
- H2O + Acetylphosphate => Phosphate + Acetate + H+ in the cytosol. Acylphosphatase (EC 3.6.1.7), encoded by mauu:NCTC10437_02019 or pecq:AD017_30410.
- ATP + Acetate => Acetyl adenylate + PPi in the cytosol. ATP:acetate adenylyltransferase (EC 6.2.1.1), encoded by cwo:Cwoe_4442 or rch:RUM_09930 or mauu:NCTC10437_05185 or mva:Mvan_1407 or mgi:Mflv_4983 or mhd:Marky_1817 or mrb:Mrub_1301 or ati:AL072_28255 or mauu:NCTC10437_01277.
- CoA + Acetyl adenylate <=> AMP + Acetyl-CoA + H+ in the cytosol. Acetyl Adenylate:Coa Acetyltransferase (EC 6.2.1.1), encoded by cwo:Cwoe_4442 or rch:RUM_09930 or mauu:NCTC10437_05185 or mva:Mvan_1407 or mgi:Mflv_4983 or mhd:Marky_1817 or mrb:Mrub_1301 or ati:AL072_28255 or mauu:NCTC10437_01277.
- H2O + Acetyl-CoA + Glyoxalate => CoA + H+ + L-Malate in the cytosol. Malate Synthase (EC 2.3.3.9, 4.1.3.2), encoded by mauu:NCTC10437_02995.
- FAD + L-Malate <=> Oxaloacetate + FADH2 in the cytosol. (S)-Malate:(acceptor) oxidoreductase (EC 1.1.5.4), encoded by mgi:Mflv_4052 or acti:UA75_05545.
- Phosphoenolpyruvate + H2O + CO2 <=> Oxaloacetate + Phosphate + H+ in the cytosol. Phosphoenolpyruvate Carboxylase (EC 4.1.1.31), encoded by msp:Mspyr1_30480.
- Ferricytochrome b1 + H2O + Pyruvate <=> Ferrocytochrome b1 + CO2 + Acetate + 2 H+ in the cytosol. Pyruvate:Ubiquinone Oxidoreductase (EC 1.2.5.1), encoded by mgi:Mflv_3445.
- NTP + Pyruvate <=> NDP + Phosphoenolpyruvate + H+ in the cytosol. NTP:pyruvate O2-phosphotransferase (EC 2.7.1.40), encoded by mgi:Mflv_3591 or mlp:MLM_2537.
- H2O + ATP + Pyruvate => Phosphate + AMP + Phosphoenolpyruvate + 3 H+ in the cytosol. ATP:pyruvate, water phosphotransferase (EC 2.7.9.2), encoded by msp:Mspyr1_44080 or acy:Anacy_4458.
- O2 + L-Lactate => H2O + CO2 + Acetate in the cytosol. (S)-Lactate:oxygen 2-oxidoreductase(decarboxylating) (EC 1.13.12.4), encoded by msp:Mspyr1_34790.

Genes: cyi:CBM981_0512, msp:Mspyr1_16460, bsol:FSW04_19880, msp:Mspyr1_30480, bme:BMEII0415, mit:OCO_21380, god:GKZ92_15270, fha:CDV26_05810, btk:BT9727_2965, bmyc:DJ92_1841, noa:BKM31_38725, pbv:AR543_15835, salh:HMF8227_01711, cij:WG74_15400, slk:SLUN_01480, rce:RC1_2914, rtn:A6122_0786, actw:F7P10_38680, bme:BMEI0164, pkt:AT984_20520, mvq:MYVA_2493, mva:Mvan_1830, mvq:MYVA_5477, nah:F5544_14890, srn:A4G23_00261, mgi:Mflv_0980, adg:Adeg_0381, srg:XF24_00487, bum:AXG89_34840, rfa:A3L23_00296, mvq:MYVA_0913, mgi:Mflv_5059, cwo:Cwoe_4442, rch:RUM_09930, mauu:NCTC10437_05185, mva:Mvan_1407, mgi:Mflv_4983, mhd:Marky_1817, mrb:Mrub_1301, ati:AL072_28255, mauu:NCTC10437_01277, mche:BB28_24185, mgi:Mflv_3591, mlp:MLM_2537, msp:Mspyr1_44080, acy:Anacy_4458, mauu:NCTC10437_02019, pecq:AD017_30410, mgi:Mflv_3445, mauu:NCTC10437_02995, mgi:Mflv_4052, acti:UA75_05545, msp:Mspyr1_34790

Subsystem: Pyruvate metabolism